Phenylalanine metabolism in Streptococcus pyogenes serotype M5 (strain Manfredo)
Subsystem of Path2Models BMID000000141236, a genome-scale metabolic model of Streptococcus pyogenes serotype M5 (strain Manfredo). It holds 2 reactions and 2 genes.
The model assigns no subsystems; reactions are grouped by the KEGG pathway of their KEGG reaction, so a group may be only a fragment of its pathway. Arrows are two-way because the pipeline did not curate directions.

1. acetaldehyde:NAD+ oxidoreductase (CoA-acetylating) (MNXR353_i), EC 1.2.1.10
   H(+) + NADH(2-) + acetyl-CoA(4-) ⇌ CoA + acetaldehyde + NAD(+)  (intracellular)
   Genes: SpyM50039

2. 2-phenylacetamide amidohydrolase (MNXR706_i), EC 3.5.1.4
   H(+) + H2O + 2-phenylacetamide ⇌ H(+) + NH4(+) + phenylacetate  (intracellular)
   Genes: SpyM51103

Genes: SpyM50039, SpyM51103